Histidine metabolism in an organism or community that the file does not name
Subsystem of SRR9275443.asm1 (Gibbons-Lab/2021_microbiome_course_data), a genome-scale metabolic model of an organism or community that the file does not name. It holds 16 reactions and 13 genes.
The model file names no subsystems; reactions are grouped by the subsystem or pathway that their identifiers have in BiGG, VMH, KEGG or MetaCyc, so a group may be only a fragment of its pathway.

1. Allantoate amidinohydrolase  reversible, EC 3.5.3.4
   Allantoate + H2O ⇌ (-)-Ureidoglycolate + Urea  (cytosol)

2. Phosphoribosylpyrophosphate synthetase, EC 2.7.6.1
   ATP + Alpha-D-Ribose 5-phosphate ⇌ AMP + H+ + 5-Phospho-alpha-D-ribose 1-diphosphate  (cytosol)
   Genes: k141_19_10 or k141_27_77

3. ATP phosphoribosyltransferase, EC 2.4.2.17
   ATP + 5-Phospho-alpha-D-ribose 1-diphosphate → Diphosphate + 1-(5-Phosphoribosyl)-ATP  (cytosol)
   Genes: k141_40_10

4. Phosphoribosyl-ATP pyrophosphatase, EC 3.6.1.31
   H2O + 1-(5-Phosphoribosyl)-ATP → H+ + Diphosphate + 1-(5-Phosphoribosyl)-AMP  (cytosol)
   Genes: k141_20_29 or k141_28_4 or k141_40_11

5. Phosphoribosyl-AMP cyclohydrolase, EC 3.5.4.19
   H2O + 1-(5-Phosphoribosyl)-AMP → 1-(5-Phosphoribosyl)-5-[(5-phosphoribosylamino)methylideneamino]imidazole-4-carboxamide  (cytosol)
   Genes: k141_20_29 or k141_28_4

6. 1-(5-phosphoribosyl)-5-[(5-phosphoribosylamino)methylideneamino)imidazole-4-carboxamide isomerase, EC 5.3.1.16
   1-(5-Phosphoribosyl)-5-[(5-phosphoribosylamino)methylideneamino]imidazole-4-carboxamide ⇌ 5-[(5-phospho-1-deoxyribulos-1-ylamino)methylideneamino]-1-(5-phosphoribosyl)imidazole-4-carboxamide  (cytosol)
   Genes: k141_20_28 or k141_28_9

7. Imidazole-glycerol-3-phosphate synthase, EC 2.4.2.-, 4.1.3.-
   L-Glutamine + 5-[(5-phospho-1-deoxyribulos-1-ylamino)methylideneamino]-1-(5-phosphoribosyl)imidazole-4-carboxamide → 5-Amino-1-(5-Phospho-D-ribosyl)imidazole-4-carboxamide + D-erythro-1-(Imidazol-4-yl)glycerol 3-phosphate + L-Glutamate + H+  (cytosol)
   Genes: k141_20_28 or (k141_20_28 and k141_28_8)

8. Imidazoleglycerol-phosphate dehydratase, EC 4.2.1.19
   D-erythro-1-(Imidazol-4-yl)glycerol 3-phosphate → H2O + 3-(Imidazol-4-yl)-2-oxopropyl phosphate  (cytosol)
   Genes: k141_28_6

9. Histidinol-phosphate transaminase, EC 2.6.1.9
   L-Glutamate + 3-(Imidazol-4-yl)-2-oxopropyl phosphate → 2-Oxoglutarate + L-Histidinol phosphate  (cytosol)
   Genes: k141_28_5 or k141_28_8 or k141_62_74

10. Histidinol-phosphatase, EC 3.1.3.15
   H2O + L-Histidinol phosphate → L-Histidinol + Phosphate  (cytosol)
   Genes: k141_28_6

11. Histidinol dehydrogenase, cytosol, EC 1.1.1.23
   H2O + L-Histidinol + 2 Nicotinamide adenine dinucleotide → 3 H+ + L-Histidine + 2 Nicotinamide adenine dinucleotide - reduced  (cytosol)
   Genes: k141_28_4

12. Histidase r, EC 4.3.1.3
   L-Histidine → Ammonium + Urocanate  (cytosol)
   Genes: k141_18_40

13. Urocanase, EC 4.2.1.49
   H2O + Urocanate → 4-Imidazolone-5-propanoate  (cytosol)

14. Histidinol dehydrogenase, EC 1.1.1.23
   H2O + L-Histidinol + 2 Nicotinamide adenine dinucleotide → 3 H+ + L-Histidine + 2 Nicotinamide adenine dinucleotide - reduced  (cytosol)
   Genes: k141_28_4

15. Histidinol dehydrogenase step (Histidinal forming)
   L-Histidinol + Nicotinamide adenine dinucleotide ⇌ H+ + L-histidinal + Nicotinamide adenine dinucleotide - reduced  (cytosol)
   Genes: k141_28_4

16. Histidinol dehydrogenase (histidine forming)
   H2O + L-histidinal + Nicotinamide adenine dinucleotide → 2 H+ + L-Histidine + Nicotinamide adenine dinucleotide - reduced  (cytosol)
   Genes: k141_28_4